One subsystem of AGORA2 Escherichia coli 99 0814, a genome-scale metabolic model of Escherichia coli 99 0814, version 2.01: 5 reactions and 6 genes.

- Dimethylallyl diphosphate + Isopentenyl diphosphate -> Geranyl diphosphate + Diphosphate in the cytosol. Dimethylallyltranstransferase (EC 2.5.1.1), encoded by unknown genes and (BC51_RS05970 or WP_001047341.1) and (WP_000347215.1 or BC51_RS20795).
- Geranyl diphosphate + Isopentenyl diphosphate -> Farnesyl diphosphate + Diphosphate in the cytosol. Geranyltranstransferase (EC 2.5.1.10), encoded by ((WP_000347215.1 or BC51_RS20795) and (BC51_RS05970 or WP_001047341.1) and unknown genes or (WP_000347215.1 or BC51_RS20795).
- Farnesyl diphosphate + Isopentenyl diphosphate -> 2-trans,6-trans,10-trans-geranylgeranyl diphosphate(3-) + Diphosphate in the cytosol. Farnesyltranstransferase (EC 2.5.1.29), encoded by WP_001047341.1 or BC51_RS05970.
- Farnesyl diphosphate + Isopentenyl diphosphate -> Diphosphate + trans,trans,cis-Geranylgeranyl diphosphate in the cytosol. Farnesyltranstransferase (Trans, Trans, Cis-Geranylgeranyl Diphosphate-Generating) (EC 2.5.1.-), encoded by BC51_RS22330.
- H+ + NADH + O2 + squalene -> (S)-2,3-epoxysqualene + H2O + NAD+ in the cytosol. Squalene epoxidase (nad[c]), encoded by WP_000649829.1.

Subsystem: Cholesterol metabolism